KBase model GCF_000013945.1: Fatty Acid Degradation
Organism: Leptospira borgpetersenii serovar Hardjo-bovis str. L550
4 reactions and 17 genes.
The model file names no subsystems; reactions are grouped by the subsystem or pathway that their identifiers have in BiGG, VMH, KEGG or MetaCyc, so a group may be only a fragment of its pathway.

1. (S)-3-Hydroxybutanoyl-CoA:NAD+ oxidoreductase, EC 1.1.1.211, 1.1.1.35
   NAD + (S)-3-Hydroxybutyryl-CoA <=> NADH + H+ + Acetoacetyl-CoA  (cytosol)
   Genes: LBL_RS00895

2. Acetyl-CoA:acetyl-CoA C-acetyltransferase, EC 2.3.1.9
   2 Acetyl-CoA <=> CoA + Acetoacetyl-CoA  (cytosol)
   Genes: (LBL_RS01175 and LBL_RS00900 and LBL_RS13930) or (LBL_RS01175 and LBL_RS14045 and LBL_RS13930)

3. (S)-3-Hydroxybutanoyl-CoA hydro-lyase, EC 4.2.1.-, 4.2.1.17, 4.2.1.55
   (S)-3-Hydroxybutyryl-CoA <=> H2O + Crotonyl-CoA  (cytosol)
   Genes: LBL_RS09015 and LBL_RS03515 and LBL_RS08095 and LBL_RS16780 and LBL_RS19305 and LBL_RS15530 and LBL_RS05040 and LBL_RS12240 and LBL_RS15765

4. Butanoyl-CoA:oxygen 2-oxidoreductase, EC 1.3.3.6, 1.3.8.1, 1.3.99.-
   Crotonyl-CoA + FADH2 => FAD + H+ + Butyryl-CoA  (cytosol)
   Genes: LBL_RS01190 and LBL_RS13960 and LBL_RS03765